One subsystem of Fischerella-sp-NIES-3754 (paromita98/RECONSTRUCTION-OF-GENOME-SCALE-METABOLIC-MODEL), a genome-scale metabolic model of an organism or community that the file does not name: 26 reactions.

1. Glycerol:NAD+ oxidoreductase, EC 1.1.1.1
   NAD + Glycerol <=> H+ + NADH + D-Glyceraldehyde  (cytosol)

2. Glycerol:NADP+ oxidoreductase, EC 1.1.1.21, 1.1.1.139
   NADP + Glycerol <=> H+ + NADPH + D-Glyceraldehyde  (cytosol)

3. Xylitol:NADP+ oxidoreductase, EC 1.1.1.21, 1.1.1.139
   NADP + Xylitol <=> H+ + NADPH + Xylose  (cytosol)

4. L-Arabitol:NAD+ 1-oxidoreductase, EC 1.1.1.21, 1.1.1.139
   NAD + L-Lyxitol <=> H+ + NADH + L-Arabinose  (cytosol)

5. L-Arabitol:NADP+ 1-oxidoreductase, EC 1.1.1.21, 1.1.1.139
   NADP + L-Lyxitol <=> H+ + NADPH + L-Arabinose  (cytosol)

6. D-Glucitol:NADP+ 1-oxidoreductase, EC 1.1.1.21, 1.1.1.139
   NADP + Sorbitol <=> H+ + D-Glucose + NADPH  (cytosol)

7. Propane-1,2-diol:NAD+ 1-oxidoreductase, EC 1.1.1.21, 1.1.1.139
   NADP + 1,2-Propanediol <=> H+ + NADPH + Lactaldehyde  (cytosol)

8. Lactaldehyde:NAD+ 1-oxidoreductase, EC 1.1.1.21, 1.1.1.139
   NAD + Lactaldehyde <=> H+ + NADH + 2-Oxopropanal  (cytosol)

9. (R)-Lactaldehyde:NAD+ oxidoreductase, EC 1.1.1.21, 1.1.1.139
   NAD + D-Lactaldehyde <=> H+ + NADH + 2-Oxopropanal  (cytosol)

10. Lactaldehyde:NAD+ 1-oxidoreductase, EC 1.1.1.21, 1.1.1.139
   NAD + L-Lactaldehyde <=> H+ + NADH + 2-Oxopropanal  (cytosol)

11. Alditol:NAD+ 1-oxidoreductase, EC 1.1.1.21, 1.1.1.139
   NAD + Alditol <=> H+ + NADH + Aldose  (cytosol)

12. Alditol:NADP+ 1-oxidoreductase, EC 1.1.1.21, 1.1.1.139
   NADP + Alditol <=> H+ + NADPH + Aldose  (cytosol)

13. galactitol:NAD+ 1-oxidoreductase, EC 1.1.1.21, 1.1.1.139
   H+ + NADH + Galactose <=> NAD + Dulcose  (cytosol)

14. galactitol:NADP+ 1-oxidoreductase, EC 1.1.1.21, 1.1.1.139
   H+ + NADPH + Galactose <=> NADP + Dulcose  (cytosol)

15. galactitol:NAD+ 1-oxidoreductase, EC 1.1.1.21, 1.1.1.139
   H+ + NADH + beta D-Galactose <=> NAD + Dulcose  (cytosol)

16. galactitol:NAD+ 1-oxidoreductase, EC 1.1.1.21, 1.1.1.139
   H+ + NADH + alpha-D-Galactose <=> NAD + Dulcose  (cytosol)

17. galactitol:NADP+ 1-oxidoreductase, EC 1.1.1.21, 1.1.1.139
   H+ + NADPH + beta D-Galactose <=> NADP + Dulcose  (cytosol)

18. galactitol:NADP+ 1-oxidoreductase, EC 1.1.1.21, 1.1.1.139
   H+ + NADPH + alpha-D-Galactose <=> NADP + Dulcose  (cytosol)

19. xylitol:NADP+ oxidoreductase, EC 1.1.1.21, 1.1.1.139
   NADP + Xylitol <=> H+ + NADPH + alpha-D-Xylose  (cytosol)

20. xylitol:NADP+ oxidoreductase, EC 1.1.1.21, 1.1.1.139
   NADP + Xylitol <=> H+ + NADPH + beta-D-Xylose  (cytosol)

21. L-Arabitol:NAD+ 1-oxidoreductase, EC 1.1.1.21, 1.1.1.139
   NAD + L-Lyxitol <=> H+ + NADH + beta-L-Arabinose  (cytosol)

22. L-Arabitol:NADP+ 1-oxidoreductase, EC 1.1.1.21, 1.1.1.139
   NADP + L-Lyxitol <=> H+ + NADPH + beta-L-Arabinose  (cytosol)

23. L-Arabitol:NAD+ 1-oxidoreductase, EC 1.1.1.21, 1.1.1.139
   NAD + L-Lyxitol <=> H+ + NADH + alpha-L-Arabinose  (cytosol)

24. L-Arabitol:NADP+ 1-oxidoreductase, EC 1.1.1.21, 1.1.1.139
   NADP + L-Lyxitol <=> H+ + NADPH + alpha-L-Arabinose  (cytosol)

25. Propane-1,2-diol:NAD+ 1-oxidoreductase, EC 1.1.1.21, 1.1.1.139
   NADP + (2S)-propane-1,2-diol <=> H+ + NADPH + L-Lactaldehyde  (cytosol)

26. Propane-1,2-diol:NAD+ 1-oxidoreductase, EC 1.1.1.21, 1.1.1.139
   NADP + (R)-1,2-Propanediol <=> H+ + NADPH + D-Lactaldehyde  (cytosol)

Subsystem: D-galactose degradation IV